# Nucleotide metabolism - Proteus columbae
KEGG pathway pcol01232
Organism: Proteus columbae (Prokaryotes > Bacteria > Enterobacteria > Proteus)
Derived from the reference map by orthology, which does not show that the pathway is active here.
Only part of this genome's gene assignments is listed here.
Class: Pathway map

Deoxyribonucleotide biosynthesis, ADP/GDP/CDP/UDP => dATP/dGTP/dCTP/dUTP (module M00053, complete in this genome)
Step 1: ADP => dADP. dADP + Thioredoxin disulfide + H2O <=> Thioredoxin + ADP (R02017, EC 1.17.4.1). Catalysed by ribonucleoside-diphosphate reductase alpha chain: nrdE (F1325_04870), nrdA (F1325_12275); ribonucleoside-diphosphate reductase beta chain: nrdF (F1325_04865), nrdB (F1325_12280).
Step 2: dADP <=> dATP. ATP + dADP <=> ADP + dATP (R01137, EC 2.7.4.6). Catalysed by nucleoside-diphosphate kinase: F1325_12905.
Step 3: New starting compound: GDP => dGDP. dGDP + Thioredoxin disulfide + H2O <=> GDP + Thioredoxin (R02019, EC 1.17.4.1). Catalysed by ribonucleoside-diphosphate reductase alpha chain: nrdE, nrdA; ribonucleoside-diphosphate reductase beta chain: nrdF, nrdB.
Step 4: dGDP <=> dGTP. ATP + dGDP <=> ADP + dGTP (R01857, EC 2.7.4.6). Catalysed by nucleoside-diphosphate kinase: F1325_12905.
Step 5: New starting compound: CDP => dCDP. dCDP + Thioredoxin disulfide + H2O <=> Thioredoxin + CDP (R02024, EC 1.17.4.1). Catalysed by ribonucleoside-diphosphate reductase alpha chain: nrdE, nrdA; ribonucleoside-diphosphate reductase beta chain: nrdF, nrdB.
Step 6: dCDP <=> dCTP. ATP + dCDP <=> ADP + dCTP (R02326, EC 2.7.4.6). Catalysed by nucleoside-diphosphate kinase: F1325_12905.
Step 7: New starting compound: UDP <=> dUDP. dUDP + Thioredoxin disulfide + H2O <=> Thioredoxin + UDP (R02018, EC 1.17.4.1). Catalysed by ribonucleoside-diphosphate reductase alpha chain: nrdE, nrdA; ribonucleoside-diphosphate reductase beta chain: nrdF, nrdB.
Step 8: dUDP <=> dUTP. ATP + dUDP <=> ADP + dUTP (R02331, EC 2.7.4.6). Catalysed by nucleoside-diphosphate kinase: F1325_12905.

Pyrimidine deoxyribonucleotide biosynthesis, UDP => dTTP (module M00938, complete in this genome)
Step 1: UDP <=> dUDP. Reaction R02018 (nrdE, nrdA, nrdF, nrdB), as in step 7 of module M00053.
Step 2: dUDP <=> dUTP. Reaction R02331 (F1325_12905), as in step 8 of module M00053.
Step 3: dUTP => dUMP. dUTP + H2O <=> dUMP + Diphosphate (R02100, EC 3.6.1.23). Catalysed by dUTP diphosphatase: F1325_00100.
Step 4: dUMP => dTMP. dUMP + 5,10-Methylenetetrahydrofolate <=> Dihydrofolate + dTMP (R02101, EC 2.1.1.45). Catalysed by thymidylate synthase: F1325_15040.
Step 5: dTMP => dTDP. ATP + dTMP <=> ADP + dTDP (R02094, EC 2.7.4.9). Catalysed by dTMP kinase: F1325_07630.
Step 6: dTDP <=> dTTP. ATP + dTDP <=> ADP + dTTP (R02093, EC 2.7.4.6). Catalysed by nucleoside-diphosphate kinase: F1325_12905.

Guanine ribonucleotide biosynthesis, IMP => GDP,GTP (module M00050, complete in this genome)
Step 1: IMP => Xanthosine 5'-phosphate. IMP + NAD+ + H2O <=> Xanthosine 5'-phosphate + NADH + H+ (R01130, EC 1.1.1.205). Catalysed by IMP dehydrogenase: guaB (F1325_10910).
Step 2: Xanthosine 5'-phosphate => GMP. ATP + Xanthosine 5'-phosphate + Ammonia <=> AMP + Diphosphate + GMP (R01230, EC 6.3.5.2). Catalysed by GMP synthase (glutamine-hydrolysing): guaA (F1325_10905). Alternatively: ATP + Xanthosine 5'-phosphate + L-Glutamine + H2O <=> AMP + Diphosphate + GMP + L-Glutamate (R01231, EC 6.3.5.2). Catalysed by GMP synthase (glutamine-hydrolysing): guaA.
Step 3: GMP <=> GDP. ATP + GMP <=> ADP + GDP (R00332, EC 2.7.4.8). Catalysed by guanylate kinase: F1325_17830.
Step 4: GDP <=> GTP. ATP + GDP <=> ADP + GTP (R00330, EC 2.7.4.6). Catalysed by nucleoside-diphosphate kinase: F1325_12905.

Pyrimidine ribonucleotide biosynthesis, UMP => UDP/UTP,CDP/CTP (module M00052, complete in this genome)
Step 1: UMP <=> UDP. ATP + UMP <=> ADP + UDP (R00158, EC 2.7.4.22). Catalysed by uridylate kinase: pyrH (F1325_14855).
Step 2: UDP <=> UTP. ATP + UDP <=> ADP + UTP (R00156, EC 2.7.4.6). Catalysed by nucleoside-diphosphate kinase: F1325_12905.
Step 3: UTP => CTP. ATP + UTP + Ammonia <=> ADP + Orthophosphate + CTP (R00571, EC 6.3.4.2). Catalysed by CTP synthase: pyrG (F1325_04045). Alternatively: ATP + UTP + L-Glutamine + H2O <=> ADP + Orthophosphate + CTP + L-Glutamate (R00573, EC 6.3.4.2). Catalysed by CTP synthase: pyrG.
Step 4: CTP <=> CDP. ATP + CDP <=> ADP + CTP (R00570, EC 2.7.4.6). Catalysed by nucleoside-diphosphate kinase: F1325_12905.

Adenine ribonucleotide biosynthesis, IMP => ADP,ATP (module M00049, complete in this genome)
Step 1: IMP => N6-(1,2-Dicarboxyethyl)-AMP. GTP + IMP + L-Aspartate <=> GDP + Orthophosphate + N6-(1,2-Dicarboxyethyl)-AMP (R01135, EC 6.3.4.4). Catalysed by adenylosuccinate synthase: F1325_01230.
Step 2: N6-(1,2-Dicarboxyethyl)-AMP => AMP. N6-(1,2-Dicarboxyethyl)-AMP <=> Fumarate + AMP (R01083, EC 4.3.2.2). Catalysed by adenylosuccinate lyase: purB (F1325_07740), F1325_18530.
Step 3: AMP <=> ADP. ATP + AMP <=> 2 ADP (R00127, EC 2.7.4.3). Catalysed by adenylate kinase: F1325_14425.
Step 4: ADP <=> ATP. ATP + NDP <=> ADP + Nucleoside triphosphate (R00331, EC 2.7.4.6). Catalysed by nucleoside-diphosphate kinase: F1325_12905.

Adenine ribonucleotide degradation, AMP => Urate (module M00958, partly present)
Step 1: AMP => IMP. Reaction R00181.
Step 2: IMP => Inosine. IMP + H2O <=> Inosine + Orthophosphate (R01126, EC 3.1.3.5). Catalysed by 5'-nucleotidase: F1325_03205, F1325_06765; 5'/3'-nucleotidase: surE (F1325_14610); 5'-nucleotidase / UDP-sugar diphosphatase: F1325_14395.
Step 3: From the substrate of step 1: AMP => Adenosine. AMP + H2O <=> Adenosine + Orthophosphate (R00183, EC 3.1.3.5). Catalysed by 5'-nucleotidase: F1325_03205, F1325_06765; 5'/3'-nucleotidase: surE; 5'-nucleotidase / UDP-sugar diphosphatase: F1325_14395.
Step 4: Adenosine => Inosine. Adenosine + H2O <=> Inosine + Ammonia (R01560, EC 3.5.4.4). Catalysed by adenosine deaminase: F1325_09080, add (F1325_09185); purine-nucleoside/S-methyl-5'-thioadenosine phosphorylase / adenosine deaminase: pgeF (F1325_04740).
Step 5: Inosine <=> Hypoxanthine. Inosine + Orthophosphate <=> Hypoxanthine + alpha-D-Ribose 1-phosphate (R01863, EC 2.4.2.1). Catalysed by purine-nucleoside phosphorylase: F1325_04320; purine-nucleoside phosphorylase: deoD (F1325_15675); purine-nucleoside/S-methyl-5'-thioadenosine phosphorylase / adenosine deaminase: pgeF.
Step 6: Hypoxanthine => Xanthine. Reaction R01768 or R01769.
Step 7: Xanthine => Urate. Reaction R02103 or R02107.

Guanine ribonucleotide degradation, GMP => Urate (module M00959, partly present)
Step 1: GMP => Guanosine. GMP + H2O <=> Guanosine + Orthophosphate (R01227, EC 3.1.3.5). Catalysed by 5'-nucleotidase: F1325_03205, F1325_06765; 5'/3'-nucleotidase: surE; 5'-nucleotidase / UDP-sugar diphosphatase: F1325_14395.
Step 2: Guanosine <=> Guanine. Guanosine + Orthophosphate <=> Guanine + alpha-D-Ribose 1-phosphate (R02147, EC 2.4.2.1). Catalysed by purine-nucleoside phosphorylase: F1325_04320; purine-nucleoside phosphorylase: deoD; purine-nucleoside/S-methyl-5'-thioadenosine phosphorylase / adenosine deaminase: pgeF.
Step 3: Guanine => Xanthine. Reaction R01676.
Step 4: Xanthine => Urate. Reaction R02103 or R02107.

Further reactions
  AMP => Adenine. AMP + H2O <=> Adenine + D-Ribose 5-phosphate (R00182, EC 3.2.2.4). Catalysed by AMP nucleosidase: F1325_09705; pyrimidine/purine-5'-nucleotide nucleosidase: F1325_14930.
  Adenine <=> AMP. AMP + Diphosphate <=> Adenine + 5-Phospho-alpha-D-ribose 1-diphosphate (R00190, EC 2.4.2.7). Catalysed by adenine phosphoribosyltransferase: F1325_03615.
  Hypoxanthine => IMP. IMP + Diphosphate <=> Hypoxanthine + 5-Phospho-alpha-D-ribose 1-diphosphate (R01132, EC 2.4.2.8). Catalysed by hypoxanthine phosphoribosyltransferase: hpt (F1325_03775).
  dGTP => Deoxyguanosine. dGTP + H2O <=> Deoxyguanosine + Triphosphate (R01856, EC 3.1.5.1). Catalysed by dGTPase: F1325_04010, F1325_19045, F1325_19050.
  dGMP => Deoxyguanosine. dGMP + H2O <=> Deoxyguanosine + Orthophosphate (R01968, EC 3.1.3.5, 3.1.3.89). Catalysed by 5'-nucleotidase: F1325_03205, F1325_06765; 5'/3'-nucleotidase: surE; 5'-nucleotidase: F1325_11595; 5'-deoxynucleotidase: F1325_12430; 5'-nucleotidase / UDP-sugar diphosphatase: F1325_14395.
  Deoxyguanosine <=> Guanine. Deoxyguanosine + Orthophosphate <=> Guanine + 2-Deoxy-D-ribose 1-phosphate (R01969, EC 2.4.2.1). Catalysed by purine-nucleoside phosphorylase: F1325_04320; purine-nucleoside phosphorylase: deoD.
  Guanine => GMP. GMP + Diphosphate <=> Guanine + 5-Phospho-alpha-D-ribose 1-diphosphate (R01229, EC 2.4.2.22, 2.4.2.8). Catalysed by hypoxanthine phosphoribosyltransferase: hpt; xanthine phosphoribosyltransferase: F1325_04570.
  dGMP <=> dGDP. ATP + dGMP <=> ADP + dGDP (R02090, EC 2.7.4.8). Catalysed by guanylate kinase: F1325_17830.
  CMP => Cytosine. CMP + H2O <=> Cytosine + D-Ribose 5-phosphate (R00510, EC 3.2.2.10). Catalysed by pyrimidine/purine-5'-nucleotide nucleosidase: F1325_14930.
  Cytosine => Uracil. Cytosine + H2O <=> Uracil + Ammonia (R00974, EC 3.5.4.1). Catalysed by cytosine/creatinine deaminase: F1325_10470.
  Uracil => UMP. UMP + Diphosphate <=> Uracil + 5-Phospho-alpha-D-ribose 1-diphosphate (R00966, EC 2.4.2.9). Catalysed by uracil phosphoribosyltransferase: F1325_11070.
  UMP => Uridine. UMP + H2O <=> Uridine + Orthophosphate (R00963, EC 3.1.3.5). Catalysed by 5'-nucleotidase: F1325_03205, F1325_06765; 5'/3'-nucleotidase: surE; 5'-nucleotidase / UDP-sugar diphosphatase: F1325_14395.
  Uridine => UMP. ATP + Uridine <=> ADP + UMP (R00964, EC 2.7.1.48). Catalysed by uridine kinase: F1325_05695.
  UMP => Uracil. UMP + H2O <=> Uracil + D-Ribose 5-phosphate (R12955, EC 3.2.2.10). Catalysed by pyrimidine/purine-5'-nucleotide nucleosidase: F1325_14930.
  Uridine => UMP. GTP + Uridine <=> GDP + UMP (R00968, EC 2.7.1.48). Catalysed by uridine kinase: F1325_05695.
  Uridine <=> Uracil. Uridine + Orthophosphate <=> Uracil + alpha-D-Ribose 1-phosphate (R01876, EC 2.4.2.3). Catalysed by uridine phosphorylase: F1325_01980.
  CMP => Cytidine. CMP + H2O <=> Cytidine + Orthophosphate (R00511, EC 3.1.3.5). Catalysed by 5'-nucleotidase: F1325_03205, F1325_06765; 5'/3'-nucleotidase: surE; 5'-nucleotidase / UDP-sugar diphosphatase: F1325_14395.
  Cytidine => CMP. ATP + Cytidine <=> ADP + CMP (R00513, EC 2.7.1.48). Catalysed by uridine kinase: F1325_05695.
  CMP <=> CDP. ATP + CMP <=> ADP + CDP (R00512, EC 2.7.4.25). Catalysed by CMP/dCMP kinase: F1325_06035.
  Cytidine => CMP. GTP + Cytidine <=> GDP + CMP (R00517, EC 2.7.1.48). Catalysed by uridine kinase: F1325_05695.
  Cytidine => Uridine. Cytidine + H2O <=> Uridine + Ammonia (R01878, EC 3.5.4.5). Catalysed by cytidine deaminase: cdd (F1325_05670).
  dUMP => dUDP. ATP + dUMP <=> ADP + dUDP (R02098, EC 2.7.4.9). Catalysed by dTMP kinase: F1325_07630.
  dUMP => Deoxyuridine. dUMP + H2O <=> Deoxyuridine + Orthophosphate (R02102, EC 3.1.3.5, 3.1.3.89). Catalysed by 5'-nucleotidase: F1325_03205, F1325_06765; 5'/3'-nucleotidase: surE; 5'-nucleotidase: F1325_11595; 5'-deoxynucleotidase: F1325_12430; 5'-nucleotidase / UDP-sugar diphosphatase: F1325_14395.
  Deoxyuridine => dUMP. ATP + Deoxyuridine <=> ADP + dUMP (R02099, EC 2.7.1.21). Catalysed by thymidine kinase: F1325_10570.
  dCMP => Deoxycytidine. dCMP + H2O <=> Deoxycytidine + Orthophosphate (R01664, EC 3.1.3.5, 3.1.3.89). Catalysed by 5'-nucleotidase: F1325_03205, F1325_06765; 5'/3'-nucleotidase: surE; 5'-nucleotidase: F1325_11595; 5'-deoxynucleotidase: F1325_12430; 5'-nucleotidase / UDP-sugar diphosphatase: F1325_14395.
  dCMP <=> dCDP. ATP + dCMP <=> ADP + dCDP (R01665, EC 2.7.4.25). Catalysed by CMP/dCMP kinase: F1325_06035.
  Deoxycytidine => Deoxyuridine. Deoxycytidine + H2O <=> Deoxyuridine + Ammonia (R02485, EC 3.5.4.5). Catalysed by cytidine deaminase: cdd.
  dCTP => dUTP. dCTP + H2O <=> dUTP + Ammonia (R02325, EC 3.5.4.13). Catalysed by dCTP deaminase: F1325_05700.
  dTMP => Thymidine. dTMP + H2O <=> Thymidine + Orthophosphate (R01569, EC 3.1.3.5, 3.1.3.89). Catalysed by 5'-nucleotidase: F1325_03205, F1325_06765; 5'/3'-nucleotidase: surE; 5'-nucleotidase: F1325_11595; 5'-deoxynucleotidase: F1325_12430; 5'-nucleotidase / UDP-sugar diphosphatase: F1325_14395.
  Thymidine => dTMP. ATP + Thymidine <=> ADP + dTMP (R01567, EC 2.7.1.21). Catalysed by thymidine kinase: F1325_10570.
  dTMP => Thymine. dTMP + H2O <=> Thymine + 2-Deoxy-D-ribose 1-phosphate (R12956, EC 3.2.2.10). Catalysed by pyrimidine/purine-5'-nucleotide nucleosidase: F1325_14930.
  Thymidine <=> Thymine. Thymidine + Orthophosphate <=> Thymine + 2-Deoxy-D-ribose 1-phosphate (R01570, EC 2.4.2.4). Catalysed by thymidine phosphorylase: deoA (F1325_15685).
  dTTP => dTMP. dTTP + H2O <=> dTMP + Diphosphate (R11323, EC 3.6.1.9). Catalysed by nucleoside triphosphate diphosphatase: mazG (F1325_04035).
  Inosine <=> IMP. ATP + Inosine <=> ADP + IMP (R01131, EC 2.7.1.73). Catalysed by inosine kinase: F1325_14410.
  Adenosine <=> Adenine. Adenosine + Orthophosphate <=> Adenine + alpha-D-Ribose 1-phosphate (R01561, EC 2.4.2.1). Catalysed by purine-nucleoside phosphorylase: F1325_04320; purine-nucleoside phosphorylase: deoD; purine-nucleoside/S-methyl-5'-thioadenosine phosphorylase / adenosine deaminase: pgeF.
  Xanthine => Xanthosine 5'-phosphate. Xanthosine 5'-phosphate + Diphosphate <=> Xanthine + 5-Phospho-alpha-D-ribose 1-diphosphate (R02142, EC 2.4.2.22, 2.4.2.8). Catalysed by hypoxanthine phosphoribosyltransferase: hpt; xanthine phosphoribosyltransferase: F1325_04570.
  Xanthosine 5'-phosphate => Xanthosine. Xanthosine 5'-phosphate + H2O <=> Xanthosine + Orthophosphate (R02719, EC 3.1.3.5). Catalysed by 5'-nucleotidase: F1325_03205, F1325_06765; 5'/3'-nucleotidase: surE; 5'-nucleotidase / UDP-sugar diphosphatase: F1325_14395.
  Xanthosine <=> Xanthine. Xanthosine + Orthophosphate <=> Xanthine + alpha-D-Ribose 1-phosphate (R02297, EC 2.4.2.1). Catalysed by purine-nucleoside phosphorylase: F1325_04320; purine-nucleoside phosphorylase: deoD.
  ATP => AMP. ATP + H2O <=> AMP + Diphosphate (R00087, EC 3.6.1.9). Catalysed by nucleoside triphosphate diphosphatase: mazG.
  ATP => dATP. ATP + Formate <=> dATP + CO2 + H2O (R11634, EC 1.1.98.6). Catalysed by ribonucleoside-triphosphate reductase (formate): nrdD (F1325_01595).
  GTP => GMP. GTP + H2O <=> GMP + Diphosphate (R00426, EC 3.6.1.9). Catalysed by nucleoside triphosphate diphosphatase: mazG.
  GTP => dGTP. GTP + Formate <=> dGTP + CO2 + H2O (R11633, EC 1.1.98.6). Catalysed by ribonucleoside-triphosphate reductase (formate): nrdD.
  UTP => UMP. UTP + H2O <=> UMP + Diphosphate (R00662, EC 3.6.1.9). Catalysed by nucleoside triphosphate diphosphatase: mazG.
  UTP => dUTP. UTP + Formate <=> dUTP + CO2 + H2O (R11635, EC 1.1.98.6). Catalysed by ribonucleoside-triphosphate reductase (formate): nrdD.
  CTP => CMP. CTP + H2O <=> CMP + Diphosphate (R00515, EC 3.6.1.9). Catalysed by nucleoside triphosphate diphosphatase: mazG.
  CTP => dCTP. CTP + Formate <=> dCTP + CO2 + H2O (R11636, EC 1.1.98.6). Catalysed by ribonucleoside-triphosphate reductase (formate): nrdD.
  Guanosine <=> GMP. ATP + Guanosine <=> ADP + GMP (R01228, EC 2.7.1.73). Catalysed by inosine kinase: F1325_14410.
  XTP => Xanthosine 5'-phosphate. XTP + H2O <=> Xanthosine 5'-phosphate + Diphosphate (R02720, EC 3.6.1.66). Catalysed by XTP/dITP diphosphohydrolase: F1325_04415.
  dIDP <=> dITP. ATP + dIDP <=> ADP + dITP (R03530, EC 2.7.4.6). Catalysed by nucleoside-diphosphate kinase: F1325_12905.
  dITP => 2'-Deoxyinosine 5'-phosphate. dITP + H2O <=> 2'-Deoxyinosine 5'-phosphate + Diphosphate (R03531, EC 3.6.1.66). Catalysed by XTP/dITP diphosphohydrolase: F1325_04415.
  2'-Deoxyinosine 5'-phosphate => Deoxyinosine. 2'-Deoxyinosine 5'-phosphate + H2O <=> Deoxyinosine + Orthophosphate (R12958, EC 3.1.3.5, 3.1.3.89). Catalysed by 5'-nucleotidase: F1325_03205, F1325_06765; 5'/3'-nucleotidase: surE; 5'-nucleotidase: F1325_11595; 5'-deoxynucleotidase: F1325_12430; 5'-nucleotidase / UDP-sugar diphosphatase: F1325_14395.
  Deoxyinosine <=> Hypoxanthine. Deoxyinosine + Orthophosphate <=> Hypoxanthine + 2-Deoxy-D-ribose 1-phosphate (R02748, EC 2.4.2.1). Catalysed by purine-nucleoside phosphorylase: F1325_04320; purine-nucleoside phosphorylase: deoD.
  XTP => XDP. XTP + H2O <=> XDP + Orthophosphate (R12589, EC 3.6.1.73). Catalysed by inosine/xanthosine triphosphatase: yjjX (F1325_02920).
  ITP => IDP. ITP + H2O <=> IDP + Orthophosphate (R00719, EC 3.6.1.73). Catalysed by inosine/xanthosine triphosphatase: yjjX.
  IDP <=> ITP. ATP + IDP <=> ADP + ITP (R00722, EC 2.7.4.6). Catalysed by nucleoside-diphosphate kinase: F1325_12905.
  dAMP <=> dADP. ATP + dAMP <=> ADP + dADP (R01547, EC 2.7.4.3). Catalysed by adenylate kinase: F1325_14425.
  dAMP => Deoxyadenosine. dAMP + H2O <=> Deoxyadenosine + Orthophosphate (R02088, EC 3.1.3.5, 3.1.3.89). Catalysed by 5'-nucleotidase: F1325_03205, F1325_06765; 5'/3'-nucleotidase: surE; 5'-nucleotidase: F1325_11595; 5'-deoxynucleotidase: F1325_12430; 5'-nucleotidase / UDP-sugar diphosphatase: F1325_14395.
  Deoxyadenosine => Deoxyinosine. Deoxyadenosine + H2O <=> Deoxyinosine + Ammonia (R02556, EC 3.5.4.4). Catalysed by adenosine deaminase: F1325_09080, add.
  Deoxyadenosine <=> Adenine. Deoxyadenosine + Orthophosphate <=> Adenine + 2-Deoxy-D-ribose 1-phosphate (R02557, EC 2.4.2.1). Catalysed by purine-nucleoside phosphorylase: F1325_04320; purine-nucleoside phosphorylase: deoD.

Modules complete in this genome
  Adenine ribonucleotide biosynthesis, IMP => ADP,ATP (M00049)
  Guanine ribonucleotide biosynthesis, IMP => GDP,GTP (M00050)
  Pyrimidine ribonucleotide biosynthesis, UMP => UDP/UTP,CDP/CTP (M00052)
  Deoxyribonucleotide biosynthesis, ADP/GDP/CDP/UDP => dATP/dGTP/dCTP/dUTP (M00053)
  Pyrimidine deoxyribonucleotide biosynthesis, UDP => dTTP (M00938)
